OptFlux repository model iIT341: Transport
Organism: Helicobacter pylori 26695
68 reactions and 29 genes.

1. acrylamide transport via diffusion (AAtr)
   acrylamide [extraorganism] <=> acrylamide [cytosol]

2. acetoacetate transport via proton symport (ACACt2)
   Acetoacetate [extraorganism] + H+ [extraorganism] <=> Acetoacetate [cytosol] + H+ [cytosol]

3. acetaldehyde reversible transport (ACALDt)
   Acetaldehyde [extraorganism] <=> Acetaldehyde [cytosol]

4. acetate reversible transport via proton symport (ACt2r)
   Acetate [extraorganism] + H+ [extraorganism] <=> Acetate [cytosol] + H+ [cytosol]

5. adenine transport in via proton symport (ADEt2)
   Adenine [extraorganism] + H+ [extraorganism] => Adenine [cytosol] + H+ [cytosol]

6. adenosine transport in via proton symport (ADNt2)
   Adenosine [extraorganism] + H+ [extraorganism] => Adenosine [cytosol] + H+ [cytosol]
   Genes: HP1180

7. acetamide transport via diffusion (ADtr)
   acetamide [extraorganism] <=> acetamide [cytosol]

8. _2-oxoglutarate reversible transport via symport (AKGt2r)
   2-Oxoglutarate [extraorganism] + H+ [extraorganism] <=> 2-Oxoglutarate [cytosol] + H+ [cytosol]
   Genes: HP1091

9. L-alanine transport in via proton symport (ALAt2)
   L-Alanine [extraorganism] + H+ [extraorganism] => L-Alanine [cytosol] + H+ [cytosol]
   Genes: HP0942

10. Alanine-Sodium symporter (ALAt4)
   L-Alanine [extraorganism] + Sodium [extraorganism] => L-Alanine [cytosol] + Sodium [cytosol]
   Genes: HP0942

11. L-arganine reversible transport via proton symport (ARGt2r)
   L-Arginine [extraorganism] + H+ [extraorganism] <=> L-Arginine [cytosol] + H+ [cytosol]
   Genes: HP1017

12. L-asparagine transport via ABC system (ASNabc)
   L-Asparagine [extraorganism] + ATP [cytosol] + H2O [cytosol] => ADP [cytosol] + L-Asparagine [cytosol] + H+ [cytosol] + Phosphate [cytosol]

13. L-asparagine transport in via proton symport (ASNt2)
   L-Asparagine [extraorganism] + H+ [extraorganism] => L-Asparagine [cytosol] + H+ [cytosol]
   Genes: HP0724

14. L-aspartate reversible transport via proton symport (ASPt2r)
   L-Aspartate [extraorganism] + H+ [extraorganism] <=> L-Aspartate [cytosol] + H+ [cytosol]
   Genes: HP0724

15. CO2 transporter via diffusion (CO2t)
   CO2 [extraorganism] <=> CO2 [cytosol]

16. L-cysteine transport via ABC system (CYSabc), EC 3.6.3.21
   ATP [cytosol] + L-Cysteine [extraorganism] + H2O [cytosol] => ADP [cytosol] + L-Cysteine [cytosol] + H+ [cytosol] + Phosphate [cytosol]

17. cytidine transport in via proton symport (CYTDt2)
   Cytidine [extraorganism] + H+ [extraorganism] => Cytidine [cytosol] + H+ [cytosol]
   Genes: HP1180

18. deoxyadenosine transport in via proton symport (DADNt2)
   Deoxyadenosine [extraorganism] + H+ [extraorganism] => Deoxyadenosine [cytosol] + H+ [cytosol]
   Genes: HP1180

19. D-Alanine transport via proton symport (DALAt2)
   D-Alanine [extraorganism] + H+ [extraorganism] => D-Alanine [cytosol] + H+ [cytosol]
   Genes: HP0942

20. deoxycytidine transport in via proton symport (DCYTt2)
   Deoxycytidine [extraorganism] + H+ [extraorganism] => Deoxycytidine [cytosol] + H+ [cytosol]
   Genes: HP1180

21. D-serine transport via proton symport (DSERt2)
   H+ [extraorganism] + D-Serine [extraorganism] => H+ [cytosol] + D-Serine [cytosol]
   Genes: HP0942

22. deoxyuridine transport in via proton symport (DURIt2)
   Deoxyuridine [extraorganism] + H+ [extraorganism] => Deoxyuridine [cytosol] + H+ [cytosol]
   Genes: HP1180

23. ethanol reversible transport via proton symport (ETOHt2r)
   Ethanol [extraorganism] + H+ [extraorganism] <=> Ethanol [cytosol] + H+ [cytosol]

24. iron (II) transport via ABC system (FE2abc)
   ATP [cytosol] + Fe2+ [extraorganism] + H2O [cytosol] => ADP [cytosol] + Fe2+ [cytosol] + H+ [cytosol] + Phosphate [cytosol]
   Genes: HP0687

25. iron (III) dicitrate transport via ABC system (FEDCabc)
   ATP [cytosol] + 2 Citrate [extraorganism] + Fe3+ [extraorganism] + H2O [cytosol] => ADP [cytosol] + 2 Citrate [cytosol] + Fe3+ [cytosol] + H+ [cytosol] + Phosphate [cytosol]
   Genes: (HP0889) and (HP0888) or (HP0807 or HP0686 or HP1400)

26. formate transport via diffusion (FORt)
   Formate [extraorganism] <=> Formate [cytosol]

27. D-galactose transport in via proton symport (GALt2)
   D-Galactose [extraorganism] + H+ [extraorganism] => D-Galactose [cytosol] + H+ [cytosol]
   Genes: HP1174

28. D-glucose transport in via proton symport (GLCt2)
   D-Glucose [extraorganism] + H+ [extraorganism] => D-Glucose [cytosol] + H+ [cytosol]
   Genes: HP1174

29. L-glutamine transport via ABC system (GLNabc), EC 3.6.3.21
   ATP [cytosol] + L-Glutamine [extraorganism] + H2O [cytosol] => ADP [cytosol] + L-Glutamine [cytosol] + H+ [cytosol] + Phosphate [cytosol]
   Genes: (HP1169 and HP1170) and (HP1171) and (HP1172)

30. L-glutamate transport via proton symport, reversible (GLUt2r)
   L-Glutamate [extraorganism] + H+ [extraorganism] <=> L-Glutamate [cytosol] + H+ [cytosol]
   Genes: HP1506

31. glycine transport in via proton symport (GLYt2)
   Glycine [extraorganism] + H+ [extraorganism] => Glycine [cytosol] + H+ [cytosol]
   Genes: HP0942

32. guanosine transport in via proton symport (GSNt2)
   Guanosine [extraorganism] + H+ [extraorganism] => Guanosine [cytosol] + H+ [cytosol]

33. Guanine transport (GUAt)
   Guanine [extraorganism] <=> Guanine [cytosol]

34. H2CO3 transport (H2CO3TP)
   carbonic acid [extraorganism] <=> carbonic acid [cytosol]

35. H2O transport via diffusion (H2Ot)
   H2O [extraorganism] <=> H2O [cytosol]

36. Heme transport via ABC system (HEMEti), EC 3.6.3.41
   ATP [cytosol] + H2O [cytosol] + Protoheme [extraorganism] => ADP [cytosol] + H+ [cytosol] + Protoheme [cytosol] + Phosphate [cytosol]

37. Hypoxanthine transport (HYXNt)
   Hypoxanthine [extraorganism] <=> Hypoxanthine [cytosol]

38. L-lysine reversible transport via proton symport (LYSt2r)
   H+ [extraorganism] + L-Lysine [extraorganism] <=> H+ [cytosol] + L-Lysine [cytosol]

39. L-lactate reversible transport via proton symport (L_LACt2r)
   H+ [extraorganism] + L-Lactate [extraorganism] <=> H+ [cytosol] + L-Lactate [cytosol]
   Genes: HP0141 and HP0140

40. L-malate reversible transport via proton symport (MALt2r)
   H+ [extraorganism] + L-Malate [extraorganism] <=> H+ [cytosol] + L-Malate [cytosol]
   Genes: HP0724

41. nark (NARK)
   Nitrite [cytosol] => Nitrite [extraorganism]
   Genes: HP0313

42. sodium proton antiporter (H:NA is 1:1) (NAt3_1)
   H+ [extraorganism] + Sodium [cytosol] <=> H+ [cytosol] + Sodium [extraorganism]
   Genes: (HP1552) or (HP1183)

43. ammonia reversible transport (NH4t)
   Ammonium [extraorganism] <=> Ammonium [cytosol]

44. nmntp (NMNTP)
   H+ [extraorganism] + NMN [extraorganism] => H+ [cytosol] + NMN [cytosol]
   Genes: HP1290

45. NO transport (diffusion) (NOt)
   Nitric oxide [extraorganism] <=> Nitric oxide [cytosol]

46. o2 transport (diffusion) (O2t)
   O2 [extraorganism] <=> O2 [cytosol]

47. orntithine reversible transport in via proton symport (ORNt2r)
   H+ [extraorganism] + Ornithine [extraorganism] <=> H+ [cytosol] + Ornithine [cytosol]
   Genes: HP1017

48. L-phenylalanine reversible transport via proton symport (PHEt2r)
   H+ [extraorganism] + L-Phenylalanine [extraorganism] <=> H+ [cytosol] + L-Phenylalanine [cytosol]

49. pimelate transport via diffusion, reversible (PIMEtr)
   Pimelate [extraorganism] <=> Pimelate [cytosol]

50. phosphate reversible transport via symport (PIt2r)
   H+ [extraorganism] + Phosphate [extraorganism] <=> H+ [cytosol] + Phosphate [cytosol]
   Genes: HP1491

51. L-proline reversible transport via proton symport (PROt2r)
   H+ [extraorganism] + L-Proline [extraorganism] <=> H+ [cytosol] + L-Proline [cytosol]
   Genes: HP0936

52. proline transporter (PROt4r)
   Sodium [extraorganism] + L-Proline [extraorganism] <=> Sodium [cytosol] + L-Proline [cytosol]
   Genes: HP0055

53. pyruvate reversible transport via proton symport (PYRt2r)
   H+ [extraorganism] + Pyruvate [extraorganism] <=> H+ [cytosol] + Pyruvate [cytosol]

54. L-serine reversible transport via proton symport (SERt2r)
   H+ [extraorganism] + L-Serine [extraorganism] <=> H+ [cytosol] + L-Serine [cytosol]
   Genes: HP0133

55. sulfate transport via ABC system (SULabc), EC 3.6.3.25
   ATP [cytosol] + H2O [cytosol] + Sulfate [extraorganism] => ADP [cytosol] + H+ [cytosol] + Phosphate [cytosol] + Sulfate [cytosol]
   Genes: HP0228

56. thymidine transport in via proton symport (THMDt2)
   H+ [extraorganism] + Thymidine [extraorganism] => H+ [cytosol] + Thymidine [cytosol]
   Genes: HP1180

57. L-threonine reversible transport via proton symport (THRt2r)
   H+ [extraorganism] + L-Threonine [extraorganism] <=> H+ [cytosol] + L-Threonine [cytosol]

58. L-tryptophan reversible transport via proton symport (TRPt2r)
   H+ [extraorganism] + L-Tryptophan [extraorganism] <=> H+ [cytosol] + L-Tryptophan [cytosol]

59. L-tyrosine reversible transport via proton symport (TYRt2r)
   H+ [extraorganism] + L-Tyrosine [extraorganism] <=> H+ [cytosol] + L-Tyrosine [cytosol]

60. uracil transport in via proton symport (URAt2)
   H+ [extraorganism] + Uracil [extraorganism] => H+ [cytosol] + Uracil [cytosol]

61. Urea transport via facilitate diffusion (UREAt)
   Urea [extraorganism] <=> Urea [cytosol]
   Genes: HP0071

62. uridine transport in via proton symport (URIt2)
   H+ [extraorganism] + Uridine [extraorganism] => H+ [cytosol] + Uridine [cytosol]
   Genes: HP1180

63. xanthine transport in via proton symport (XANt2)
   H+ [extraorganism] + Xanthine [extraorganism] => H+ [cytosol] + Xanthine [cytosol]

64. fumarate transport out via proton antiport (FUMt3)
   Fumarate [cytosol] + H+ [extraorganism] => Fumarate [extraorganism] + H+ [cytosol]

65. succinate:fumarate antiporter (SUCFUMt)
   Fumarate [extraorganism] + Succinate [cytosol] <=> Fumarate [cytosol] + Succinate [extraorganism]
   Genes: HP0724

66. succinate transport via proton symport (SUCCt2r)
   H+ [extraorganism] + Succinate [extraorganism] <=> H+ [cytosol] + Succinate [cytosol]
   Genes: HP0724

67. nitrate transport in via proton symport (NO3t2)
   H+ [extraorganism] + Nitrate [extraorganism] => H+ [cytosol] + Nitrate [cytosol]

68. nitrate transport out via proton antiport (NO3t3)
   H+ [extraorganism] + Nitrate [cytosol] => H+ [cytosol] + Nitrate [extraorganism]